Path2Models BMID000000141370: Nitrotoluene degradation
Organism: Roseiflexus castenholzii (strain DSM 13941 / HLO8)
1 reaction and 6 genes.
The model assigns no subsystems; reactions are grouped by the KEGG pathway of their KEGG reaction, so a group may be only a fragment of its pathway. Arrows are two-way because the pipeline did not curate directions.

- 2,4-Diamino-6-nitrotoluene <=> 2,4-Diamino-6-hydroxylaminotoluene in the intracellular. R08034 (EC 1.12.7.2, 1.12.99.6, 1.2.7.1, 1.2.7.4, 1.2.99.2, 2.1.1.245), encoded by Rcas_0841 or Rcas_0843 or Rcas_3147 or Rcas_3148 or Rcas_3805 or Rcas_3806.